Fructose and mannose metabolism in Streptococcus pneumoniae ATCC 700669
Subsystem of AGORA2 Streptococcus pneumoniae ATCC 700669, a genome-scale metabolic model of Streptococcus pneumoniae ATCC 700669, version 2.01. It holds 8 reactions and 8 genes.

reaction | equation | compartment | EC | gene rule | PMID
D-Fructose 1-Phosphate D-Glyceraldehyde-3-Phosphate-Lyase | D-Fructose 1-phosphate ⇌ Dihydroxyacetone phosphate + D-Glyceraldehyde | cytosol | 4.1.2.13 | SPN23F_RS02790 | -
L-fuculose 1-phosphate aldolase | L-Fuculose 1-phosphate ⇌ Dihydroxyacetone phosphate + (S)-lactaldehyde | cytosol | 4.1.2.17 | SPN23F_RS11300 | -
L-fucose isomerase | L-fucose ⇌ L-fuculose | cytosol | 5.3.1.25 | SPN23F_RS11260 | -
L-fuculokinase | ATP + L-fuculose → ADP + L-Fuculose 1-phosphate + H+ | cytosol | 2.7.1.51 | SPN23F_RS11305 | -
Hexokinase (D-Fructose:ATP) | ATP + D-Fructose → ADP + D-Fructose 6-phosphate + H+ | cytosol | 2.7.1.1, 2.7.1.4 | SPN23F_RS08690 | -
mannitol-1-phosphate 5-dehydrogenase | D-Mannitol 1-phosphate + NAD+ ⇌ D-Fructose 6-phosphate + H+ + NADH | cytosol | 1.1.1.17 | SPN23F_RS01915 | -
Mannose-6-Phosphate Isomerase | D-Mannose 6-phosphate ⇌ D-Fructose 6-phosphate | cytosol | 5.3.1.8 | SPN23F_RS03370 | -
Alpha-galactosidase (EC 3.2.1.22) | H2O + mannotriose (beta-1,4) ⇌ D-Galactose + Melibiose | cytosol | 3.2.1.22 | SPN23F_RS09670 | -

Genes: SPN23F_RS02790, SPN23F_RS11260, SPN23F_RS11305, SPN23F_RS11300, SPN23F_RS08690, SPN23F_RS01915, SPN23F_RS03370, SPN23F_RS09670